Aliivibrio_sp_A31_bc75_testmultiplegenomes (TheMEMOLab/SalmonMicrobialGenomeAtlas_SMGA): Reactions with no subsystem (part 3 of 3)
Organism: an organism or community that the file does not name
316 reactions and 248 genes.

- L-Serine + CDP-1,2-dioctadecanoylglycerol → 2 H+ + CMP + Phosphatidylserine (dioctadecanoyl, n-C18:0) in the cytosol. Phosphatidylserine syntase n C18 0 (EC 2.7.8.8), encoded by Aliivibrio_sp._A31_bc75__testmultiplegenomes.RAST.CDS.2023.
- 2 H+ + Phosphatidylserine (dioctadecanoyl, n-C18:0) → CO2 + Phosphatidylethanolamine (dioctadecanoyl, n-C18:0) in the cytosol. Phosphatidylserine decarboxylase n C18 0 (EC 4.1.1.65), encoded by Aliivibrio_sp._A31_bc75__testmultiplegenomes.RAST.CDS.2125.
- L-Serine + cdpdihpdecg → 2 H+ + CMP + psi17 in the cytosol. isoheptadecanoyl CDPdiacylglycerol serine O phosphatidyltransferase (EC 2.7.8.8), encoded by Aliivibrio_sp._A31_bc75__testmultiplegenomes.RAST.CDS.2023.
- 2 H+ + psi17 → CO2 + pei17 in the cytosol. isoheptadecanoyl phosphatidylserine decarboxylase (EC 4.1.1.65), encoded by Aliivibrio_sp._A31_bc75__testmultiplegenomes.RAST.CDS.2125.
- L-Serine + cdpdaihpdecg → 2 H+ + CMP + psai17 in the cytosol. anteisoheptadecanoyl CDPdiacylglycerol serine O phosphatidyltransferase (EC 2.7.8.8), encoded by Aliivibrio_sp._A31_bc75__testmultiplegenomes.RAST.CDS.2023.
- 2 H+ + psai17 → CO2 + peai17 in the cytosol. anteisoheptadecanoyl phosphatidylserine decarboxylase (EC 4.1.1.65), encoded by Aliivibrio_sp._A31_bc75__testmultiplegenomes.RAST.CDS.2125.
- L-Serine + cdpditdecg → 2 H+ + CMP + psi14 in the cytosol. isotetradecanoyl CDPdiacylglycerol serine O phosphatidyltransferase (EC 2.7.8.8), encoded by Aliivibrio_sp._A31_bc75__testmultiplegenomes.RAST.CDS.2023.
- 2 H+ + psi14 → CO2 + pei14 in the cytosol. isotetradecanoyl phosphatidylserine decarboxylase (EC 4.1.1.65), encoded by Aliivibrio_sp._A31_bc75__testmultiplegenomes.RAST.CDS.2125.
- L-Serine + cdpdipdecg → 2 H+ + CMP + psi15 in the cytosol. isopentadecanoyl CDPdiacylglycerol serine O phosphatidyltransferase (EC 2.7.8.8), encoded by Aliivibrio_sp._A31_bc75__testmultiplegenomes.RAST.CDS.2023.
- 2 H+ + psi15 → CO2 + pei15 in the cytosol. isopentadecanoyl phosphatidylserine decarboxylase (EC 4.1.1.65), encoded by Aliivibrio_sp._A31_bc75__testmultiplegenomes.RAST.CDS.2125.
- L-Serine + cdpdaipdecg → 2 H+ + CMP + psai15 in the cytosol. anteisopentadecanoyl CDPdiacylglycerol serine O phosphatidyltransferase (EC 2.7.8.8), encoded by Aliivibrio_sp._A31_bc75__testmultiplegenomes.RAST.CDS.2023.
- 2 H+ + psai15 → CO2 + peai15 in the cytosol. anteisopentadecanoyl phosphatidylserine decarboxylase (EC 4.1.1.65), encoded by Aliivibrio_sp._A31_bc75__testmultiplegenomes.RAST.CDS.2125.
- L-Serine + cdpdihdecg → 2 H+ + CMP + psi16 in the cytosol. isohexadecanoyl CDPdiacylglycerol serine O phosphatidyltransferase (EC 2.7.8.8), encoded by Aliivibrio_sp._A31_bc75__testmultiplegenomes.RAST.CDS.2023.
- 2 H+ + psi16 → CO2 + pei16 in the cytosol. isohexadecanoyl phosphatidylserine decarboxylase (EC 4.1.1.65), encoded by Aliivibrio_sp._A31_bc75__testmultiplegenomes.RAST.CDS.2125.
- CTP + 1,2-ditetradecanoyl-sn-glycerol 3-phosphate → H+ + Diphosphate + CDP-1,2-ditetradecanoylglycerol in the cytosol. CDP diacylglycerol synthetase n C14 0 (EC 2.7.7.41), encoded by Aliivibrio_sp._A31_bc75__testmultiplegenomes.RAST.CDS.2491.
- H2O + Tetradecanoyl-CoA (n-C14:0CoA) → H+ + Coenzyme A + Tetradecanoate (n-C14:0) in the cytosol. myristoyl CoA hydrolase (EC 3.1.2.2), encoded by Aliivibrio_sp._A31_bc75__testmultiplegenomes.RAST.CDS.184.
- H2O + Nicotinamide adenine dinucleotide + Glyoxylate ⇌ 2 H+ + Nicotinamide adenine dinucleotide - reduced + Oxalate in the cytosol. aldehyde dehydrogenase glyoxylate NAD, encoded by Aliivibrio_sp._A31_bc75__testmultiplegenomes.RAST.CDS.760 or Aliivibrio_sp._A31_bc75__testmultiplegenomes.RAST.CDS.22.
- H2O + Nicotinamide adenine dinucleotide + Aminoacetaldehyde → 2 H+ + Nicotinamide adenine dinucleotide - reduced + Glycine in the cytosol. aldehyde dehydrogenase aminoacetaldehyde NAD, encoded by Aliivibrio_sp._A31_bc75__testmultiplegenomes.RAST.CDS.22 or Aliivibrio_sp._A31_bc75__testmultiplegenomes.RAST.CDS.760.
- 2 H+ + 2 Reduced ferredoxin ⇌ Hydrogen + 2 Oxidized ferredoxin in the cytosol. hydrogen ferredoxin oxidoreductase (EC 1.12.7.2, 1.12.99.-), encoded by Aliivibrio_sp._A31_bc75__testmultiplegenomes.RAST.CDS.1918 or Aliivibrio_sp._A31_bc75__testmultiplegenomes.RAST.CDS.2232 or Aliivibrio_sp._A31_bc75__testmultiplegenomes.RAST.CDS.1415 or Aliivibrio_sp._A31_bc75__testmultiplegenomes.RAST.CDS.1416.
- H+ + Nicotinamide adenine dinucleotide phosphate + Reduced ferredoxin → Nicotinamide adenine dinucleotide phosphate - reduced + Oxidized ferredoxin in the cytosol. Ferredoxin NADP plus oxidoreductase (EC 1.18.1.2), encoded by Aliivibrio_sp._A31_bc75__testmultiplegenomes.RAST.CDS.2682.
- Nicotinamide adenine dinucleotide phosphate + prodthl ⇌ H+ + Nicotinamide adenine dinucleotide phosphate - reduced + prodslfd in the cytosol. protein dithiol NADP plus oxidoreductase (EC 1.8.1.8), encoded by Aliivibrio_sp._A31_bc75__testmultiplegenomes.RAST.CDS.2099 or Aliivibrio_sp._A31_bc75__testmultiplegenomes.RAST.CDS.2100.
- 2-C-methyl-D-erythritol 2,4-cyclodiphosphate + prodthl → H2O + 1-hydroxy-2-methyl-2-(E)-butenyl 4-diphosphate + prodslfd in the cytosol. GcpE protein nuclear gene for chloroplast product (EC 1.17.4.3), encoded by unknown gene.
- (R)-3-hydroxy-cis-dodec-5-enoyl-[acyl-carrier protein] ⇌ H2O + Trans-3-cis-5-dodecenoyl-[acyl-carrier protein] in the cytosol. 3 hydroxyacyl acyl carrier protein dehydratase n C12 1 (EC 4.2.1.61), encoded by Aliivibrio_sp._A31_bc75__testmultiplegenomes.RAST.CDS.518 or Aliivibrio_sp._A31_bc75__testmultiplegenomes.RAST.CDS.2497.
- (R)-3-hydroxy-cis-myristol-7-eoyl-[acyl-carrier protein] ⇌ H2O + Trans-3-cis-7-myristoleoyl-[acyl-carrier protein] in the cytosol. 3 hydroxyacyl acyl carrier protein dehydratase n C14 1 (EC 4.2.1.61), encoded by Aliivibrio_sp._A31_bc75__testmultiplegenomes.RAST.CDS.2497 or Aliivibrio_sp._A31_bc75__testmultiplegenomes.RAST.CDS.518.
- (R)-3-hydroxy-cis-palm-9-eoyl-[acyl-carrier protein] ⇌ H2O + Trans-3-cis-9-palmitoleoyl-[acyl-carrier protein] in the cytosol. 3 hydroxyacyl acyl carrier protein dehydratase n C16 1 (EC 4.2.1.61), encoded by Aliivibrio_sp._A31_bc75__testmultiplegenomes.RAST.CDS.518.
- (R)-3-hydroxy-cis-vacc-11-enoyl-[acyl-carrier protein] ⇌ H2O + Trans-3-cis-11-vacceoyl-[acyl-carrier protein] in the cytosol. 3 hydroxyacyl acyl carrier protein dehydratase n C18 1 (EC 4.2.1.61), encoded by Aliivibrio_sp._A31_bc75__testmultiplegenomes.RAST.CDS.518.
- (3R)-3-Hydroxyacyl-[acyl-carrier protein] ⇌ H2O + But-2-enoyl-[acyl-carrier protein] in the cytosol. 3 hydroxyacyl acyl carrier protein dehydratase n C4 0 (EC 4.2.1.58), encoded by Aliivibrio_sp._A31_bc75__testmultiplegenomes.RAST.CDS.518.
- H2O + N-Acetyl-D-glucosamine(anhydrous)N-Acetylmuramyl-tripeptide ⇌ L-alanine-D-glutamate-meso-2,6-diaminoheptanedioate + N-Acetyl-D-glucosamine(anhydrous)N-Acetylmuramic acid in the cytosol. N Acetyl D glucosamineanhydrousN Acetylmuramyl tripeptide amidase periplasm, encoded by Aliivibrio_sp._A31_bc75__testmultiplegenomes.RAST.CDS.1486 or Aliivibrio_sp._A31_bc75__testmultiplegenomes.RAST.CDS.2130.
- H2O + 1,6-anhydrous-N-Acetylmuramyl-tripeptide ⇌ L-alanine-D-glutamate-meso-2,6-diaminoheptanedioate + 1,6-anhydrous-N-Acetylmuramate in the cytosol. anhydrous N Acetylmuramyl tripeptide amidase, encoded by Aliivibrio_sp._A31_bc75__testmultiplegenomes.RAST.CDS.1486 or Aliivibrio_sp._A31_bc75__testmultiplegenomes.RAST.CDS.2130.
- H2O + 1,6-anhydrous-N-Acetylmuramyl-tetrapeptide ⇌ 1,6-anhydrous-N-Acetylmuramate + L-alanine-D-glutamate-meso-2,6-diaminoheptanedioate-D-alanine in the cytosol. anhydrous N Acetylmuramyl tetrapeptide amidase, encoded by Aliivibrio_sp._A31_bc75__testmultiplegenomes.RAST.CDS.1486 or Aliivibrio_sp._A31_bc75__testmultiplegenomes.RAST.CDS.2130.
- ATP + UDP-N-acetylmuramate + L-alanine-D-glutamate-meso-2,6-diaminoheptanedioate-D-alanine → H+ + ADP + Phosphate + UDP-N-acetylmuramoyl-L-alanyl-D-gamma-glutamyl-meso-2,6-diaminopimelate-D-alanine in the cytosol. UDP N acetylmuramate L alanyl gamma D glutamyl meso diaminopimelate D alanine ligase, encoded by Aliivibrio_sp._A31_bc75__testmultiplegenomes.RAST.CDS.1632.
- ATP + H2O + 1,6-anhydrous-N-Acetylmuramate → ADP + N-acetylmuramate 6-phosphate in the cytosol. 1 6 anhydrous N Acetylmuramate kinase, encoded by Aliivibrio_sp._A31_bc75__testmultiplegenomes.RAST.CDS.3552.
- Maltose + Maltohexaose ⇌ D-Glucose + Maltoheptaose in the cytosol. Amylomaltase maltohexaose (EC 2.4.1.25), encoded by Aliivibrio_sp._A31_bc75__testmultiplegenomes.RAST.CDS.3826.
- H2O + Nicotinamide adenine dinucleotide + 5-amino-1-(5-phospho-D-ribosyl)imidazole ⇌ 4 H+ + Nicotinamide adenine dinucleotide - reduced + 2 Formate + 4-Amino-2-methyl-5-phosphomethylpyrimidine in the cytosol. 4 amino 2 methyl 5 phosphomethylpyrimidine synthetase, encoded by Aliivibrio_sp._A31_bc75__testmultiplegenomes.RAST.CDS.1849.
- H2O + P1,P5-Bis(5'-adenosyl) pentaphosphate ⇌ ATP + ADP in the cytosol. P1 P5 bis5 adenosylpentaphosphate nucleotidohydrolase ATP forming (EC 3.6.1.61), encoded by Aliivibrio_sp._A31_bc75__testmultiplegenomes.RAST.CDS.1612.
- H+ + 2 Reduced glutathione + Arsenate ⇌ H2O + Oxidized glutathione + Arsenite in the cytosol. arsenate reductase, encoded by Aliivibrio_sp._A31_bc75__testmultiplegenomes.RAST.CDS.127.
- H+ + Nicotinamide adenine dinucleotide - reduced + D-biotin d-sulfoxide → H2O + Nicotinamide adenine dinucleotide + Biotin in the cytosol. Biotin sulfoxide reductase, encoded by Aliivibrio_sp._A31_bc75__testmultiplegenomes.RAST.CDS.2957 or Aliivibrio_sp._A31_bc75__testmultiplegenomes.RAST.CDS.2957 or Aliivibrio_sp._A31_bc75__testmultiplegenomes.RAST.CDS.2957.
- ATP + 1,2-Diacyl-sn-glycerol (didodecanoyl, n-C12:0) → ADP + 1,2-didodecanoyl-sn-glycerol 3-phosphate in the cytosol. diacylglycerol kinase n C12 0 (EC 2.7.1.107), encoded by Aliivibrio_sp._A31_bc75__testmultiplegenomes.RAST.CDS.2313.
- CTP + 1,2-didodecanoyl-sn-glycerol 3-phosphate → H+ + Diphosphate + CDP-1,2-didodecanoylglycerol in the cytosol. CDP diacylglycerol synthetase n C12 0 (EC 2.7.7.41), encoded by Aliivibrio_sp._A31_bc75__testmultiplegenomes.RAST.CDS.2491.
- ATP + 1,2-Diacyl-sn-glycerol (ditetradecanoyl, n-C14:0) → ADP + 1,2-ditetradecanoyl-sn-glycerol 3-phosphate in the cytosol. diacylglycerol kinase n C14 0 (EC 2.7.1.107), encoded by Aliivibrio_sp._A31_bc75__testmultiplegenomes.RAST.CDS.2313.
- ATP + 1,2-Diacyl-sn-glycerol (ditetradec-7-enoyl, n-C14:1) → ADP + 1,2-ditetradec-7-enoyl-sn-glycerol 3-phosphate in the cytosol. diacylglycerol kinase n C14 1 (EC 2.7.1.107), encoded by Aliivibrio_sp._A31_bc75__testmultiplegenomes.RAST.CDS.2313.
- CTP + 1,2-ditetradec-7-enoyl-sn-glycerol 3-phosphate → H+ + Diphosphate + CDP-1,2-ditetradec-7-enoylglycerol in the cytosol. CDP diacylglycerol synthetase n C14 1 (EC 2.7.7.41), encoded by Aliivibrio_sp._A31_bc75__testmultiplegenomes.RAST.CDS.2491.
- ATP + 1,2-Diacyl-sn-glycerol (dihexadecanoyl, n-C16:0) → ADP + 1,2-dihexadecanoyl-sn-glycerol 3-phosphate in the cytosol. diacylglycerol kinase n C16 0 (EC 2.7.1.107), encoded by Aliivibrio_sp._A31_bc75__testmultiplegenomes.RAST.CDS.2313.
- CTP + 1,2-dihexadecanoyl-sn-glycerol 3-phosphate → H+ + Diphosphate + CDP-1,2-dihexadecanoylglycerol in the cytosol. CDP diacylglycerol synthetase n C16 0 (EC 2.7.7.41), encoded by Aliivibrio_sp._A31_bc75__testmultiplegenomes.RAST.CDS.2491.
- ATP + 1,2-Diacyl-sn-glycerol (dihexadec-9-enoyl, n-C16:1) → ADP + 1,2-dihexadec-9-enoyl-sn-glycerol 3-phosphate in the cytosol. diacylglycerol kinase n C16 1 (EC 2.7.1.107), encoded by Aliivibrio_sp._A31_bc75__testmultiplegenomes.RAST.CDS.2313.
- CTP + 1,2-dihexadec-9-enoyl-sn-glycerol 3-phosphate → H+ + Diphosphate + CDP-1,2-dihexadec-9-enoylglycerol in the cytosol. CDP diacylglycerol synthetase n C16 1 (EC 2.7.7.41), encoded by Aliivibrio_sp._A31_bc75__testmultiplegenomes.RAST.CDS.2491.
- ATP + 1,2-Diacyl-sn-glycerol (dioctadecanoyl, n-C18:0) → ADP + 1,2-dioctadecanoyl-sn-glycerol 3-phosphate in the cytosol. diacylglycerol kinase n C18 0 (EC 2.7.1.107), encoded by Aliivibrio_sp._A31_bc75__testmultiplegenomes.RAST.CDS.2313.
- CTP + 1,2-dioctadecanoyl-sn-glycerol 3-phosphate → H+ + Diphosphate + CDP-1,2-dioctadecanoylglycerol in the cytosol. CDP diacylglycerol synthetase n C18 0 (EC 2.7.7.41), encoded by Aliivibrio_sp._A31_bc75__testmultiplegenomes.RAST.CDS.2491.
- H2O + Tetradecenoyl-CoA;(2E)-Tetradecenoyl-CoA → 2 H+ + Coenzyme A + Tetradecenoate (n-C14:1) in the cytosol. fatty acid CoA thioesterase tetradecenoate, encoded by Aliivibrio_sp._A31_bc75__testmultiplegenomes.RAST.CDS.184.
- Enterochelin + Iron (Fe3+) → Fe-enterobactin in the extracellular space. enterobactin FeIII binding spontaneous, encoded by unknown gene.
- H2O + gppppg ⇌ 2 GDP in the cytosol. Gp4G hydrolase, encoded by Aliivibrio_sp._A31_bc75__testmultiplegenomes.RAST.CDS.1612.
- ATP + Heptosyl-heptosyl-kdo2-lipidA → 4 H+ + ADP + Phospho-heptosyl-heptosyl-kdo2-lipidA in the cytosol. LPS heptose kinase I LPS core synthesis, encoded by unknown gene.
- ADP-L-glycero-D-manno-heptose + Phospho-heptosyl-heptosyl-kdo2-lipidA → ADP + Heptosyl-phospho-heptosyl-heptosyl-kdo2-lipidA in the cytosol. heptosyltransferase III LPS core synthesis, encoded by unknown gene.
- ATP + Heptosyl-phospho-heptosyl-heptosyl-kdo2-lipidA → H+ + ADP + Phospho-heptosyl-phospho-heptosyl-heptosyl-kdo2-lipidA in the cytosol. LPS heptose kinase II LPS core synthesis, encoded by unknown gene.
- CMP-3-deoxy-D-manno-octulosonate + Phospho-heptosyl-phospho-heptosyl-heptosyl-kdo2-lipidA → H+ + CMP + Kdo-phospho-heptosyl-phospho-heptosyl-heptosyl-kdo2-lipidA in the cytosol. 3 deoxy D manno octulosonic acid transferase III LPS core biosynthesis, encoded by unknown gene.
- 4 H+ + DTDP-L-rhamnose + Kdo-phospho-heptosyl-phospho-heptosyl-heptosyl-kdo2-lipidA → DTDP + Inner core oligosaccharide lipid A (E coli) in the cytosol. rhamnosyltransferase I LPS core biosynthesis, encoded by unknown gene.
- UDPglucose + Inner core oligosaccharide lipid A (E coli) → 4 H+ + UDP + Glucosyl-inner core oligosaccharide lipid A in the cytosol. glucosyltransferase I LPS core synthesis, encoded by unknown gene.
- UDPglucose + Glucosyl-inner core oligosaccharide lipid A → UDP + Galactosyl-glucosyl-inner core oligosaccharide lipid A in the cytosol. galactosyltransferase I LPS core synthesis, encoded by unknown gene.
- UDPglucose + Galactosyl-glucosyl-inner core oligosaccharide lipid A → UDP + Glucosyl-galactosyl-glucosyl-inner core oligosaccharide lipid A in the cytosol. glucosyltransferase II LPS core synthesis, encoded by unknown gene.
- UDPglucose + Glucosyl-galactosyl-glucosyl-inner core oligosaccharide lipid A → UDP + Glucosyl-glucosyl-galactosyl-glucosyl-inner core oligosaccharide lipid A in the cytosol. glucosyltransferase III LPS core synthesis, encoded by unknown gene.
- ADP-L-glycero-D-manno-heptose + Glucosyl-glucosyl-galactosyl-glucosyl-inner core oligosaccharide lipid A → ADP + Core oligosaccharide lipid A in the cytosol. heptosyltransferase IV LPS core synthesis, encoded by unknown gene.
- H2O + 2-tetradec-7-enoyl-sn-glycerol 3-phosphate → 2 H+ + Glycerol 3-phosphate + Tetradecenoate (n-C14:1) in the cytosol. Lysophospholipase L2 2 acylglycerophosphotidate n C14 1 (EC 3.1.1.5), encoded by (Aliivibrio_sp._A31_bc75__testmultiplegenomes.RAST.CDS.4212 or Aliivibrio_sp._A31_bc75__testmultiplegenomes.RAST.CDS.2765) or (Aliivibrio_sp._A31_bc75__testmultiplegenomes.RAST.CDS.1973 or Aliivibrio_sp._A31_bc75__testmultiplegenomes.RAST.CDS.788).
- H2O + 2-Acyl-sn-glycero-3-phosphoethanolamine (n-C14:1) → H+ + Sn-Glycero-3-phosphoethanolamine + Tetradecenoate (n-C14:1) in the cytosol. Lysophospholipase L2 2 acylglycerophosphoethanolamine n C14 1 (EC 3.1.1.5), encoded by (Aliivibrio_sp._A31_bc75__testmultiplegenomes.RAST.CDS.4212 or Aliivibrio_sp._A31_bc75__testmultiplegenomes.RAST.CDS.2765) or (Aliivibrio_sp._A31_bc75__testmultiplegenomes.RAST.CDS.788 or Aliivibrio_sp._A31_bc75__testmultiplegenomes.RAST.CDS.1973).
- H2O + 2-Acyl-sn-glycero-3-phosphoglycerol (n-C14:1) → H+ + Tetradecenoate (n-C14:1) + Glycerophosphoglycerol in the cytosol. Lysophospholipase L2 2 acylglycerophosphoglycerol n C14 1 (EC 3.1.1.5), encoded by (Aliivibrio_sp._A31_bc75__testmultiplegenomes.RAST.CDS.4212 or Aliivibrio_sp._A31_bc75__testmultiplegenomes.RAST.CDS.2765) or (Aliivibrio_sp._A31_bc75__testmultiplegenomes.RAST.CDS.1973 or Aliivibrio_sp._A31_bc75__testmultiplegenomes.RAST.CDS.788).
- H2O + Two disacharide linked murein units, pentapeptide crosslinked tetrapeptide (A2pm->D-ala) (middle of chain) ⇌ D-Alanine + Two disacharide linked murein units, tetrapeptide corsslinked tetrapeptide (A2pm->D-ala) (middle of chain) in the cytosol. murein D D carboxypeptidase murein5px4p periplasm (EC 3.4.16.4), encoded by Aliivibrio_sp._A31_bc75__testmultiplegenomes.RAST.CDS.1414 or Aliivibrio_sp._A31_bc75__testmultiplegenomes.RAST.CDS.1126.
- H2O + Two linked disacharide pentapeptide and tetrapeptide murein units (uncrosslinked, middle of chain) ⇌ D-Alanine + Two linked disacharide tetrapeptide murein units (uncrosslinked, middle of chain) in the cytosol. murein D D carboxypeptidase murein5p4p periplasm (EC 3.4.16.4), encoded by Aliivibrio_sp._A31_bc75__testmultiplegenomes.RAST.CDS.1414 or Aliivibrio_sp._A31_bc75__testmultiplegenomes.RAST.CDS.1126.
- H2O + Three disacharide linked murein units (tetrapeptide crosslinked tetrapeptide (A2pm->D-ala) & tetrapeptide corsslinked tetrapeptide (A2pm->D-ala)) (middle of chain) ⇌ Three disacharide linked murein units (tetrapeptide crosslinked tetrapeptide (A2pm->D-ala), one uncrosslinked tetrapaptide) (middle of chain) in the cytosol. murein D D endopeptidase murein4px4px4p periplasm, encoded by Aliivibrio_sp._A31_bc75__testmultiplegenomes.RAST.CDS.1414 or Aliivibrio_sp._A31_bc75__testmultiplegenomes.RAST.CDS.1126.
- Phosphate + Maltohexaose ⇌ D-Glucose 1-phosphate + Maltopentaose in the cytosol. Maltodextrin phosphorylase maltohexaose, encoded by Aliivibrio_sp._A31_bc75__testmultiplegenomes.RAST.CDS.3827.
- Phosphate + Maltopentaose ⇌ D-Glucose 1-phosphate + Maltotetraose in the cytosol. Maltodextrin phosphorylase maltopentaose, encoded by Aliivibrio_sp._A31_bc75__testmultiplegenomes.RAST.CDS.3827.
- H2O + XTP → H+ + Phosphate + XDP in the cytosol. RXN0 5074c (EC 3.6.1.-, 3.6.1.15), encoded by Aliivibrio_sp._A31_bc75__testmultiplegenomes.RAST.CDS.1322.
- H2O + DTTP → 2 H+ + Diphosphate + DTMP in the cytosol. RXN0 5107c (EC 3.6.1.-), encoded by Aliivibrio_sp._A31_bc75__testmultiplegenomes.RAST.CDS.2403.
- ATP + H2O + GTP + Sulfate → H+ + Phosphate + Diphosphate + GDP + Adenosine 5'-phosphosulfate in the cytosol. Sulfate adenyltransferase, encoded by Aliivibrio_sp._A31_bc75__testmultiplegenomes.RAST.CDS.1549 and Aliivibrio_sp._A31_bc75__testmultiplegenomes.RAST.CDS.1548.
- Acetyl-CoA + Spermidine → H+ + Coenzyme A + N8-Acetylspermidine in the cytosol. Spermidine acetyltransferase N8 (EC 2.3.1.57), encoded by Aliivibrio_sp._A31_bc75__testmultiplegenomes.RAST.CDS.3749.
- Nicotinamide adenine dinucleotide + DTTP → H+ + Nicotinamide adenine dinucleotide phosphate + DTDP in the cytosol. NAD kinase dTTP (EC 2.7.1.23), encoded by Aliivibrio_sp._A31_bc75__testmultiplegenomes.RAST.CDS.2448.
- Flavin adenine dinucleotide reduced + Ubiquinone-8 → H+ + Flavin adenine dinucleotide oxidized + Ubiquinol-8 in the cytosol. succinate dehyrdogenase, encoded by Aliivibrio_sp._A31_bc75__testmultiplegenomes.RAST.CDS.1054 or Aliivibrio_sp._A31_bc75__testmultiplegenomes.RAST.CDS.1053.
- ATP + 12dihdglyc ⇌ ADP + pai17 in the cytosol. isoheptadecanoyl Diacylglycerol kinase (EC 2.7.1.107), encoded by Aliivibrio_sp._A31_bc75__testmultiplegenomes.RAST.CDS.2313.
- CTP + pai17 → H+ + Diphosphate + cdpdihpdecg in the cytosol. isoheptadecanoyl phosphatidate cytidylyltransferase (EC 2.7.7.41), encoded by Aliivibrio_sp._A31_bc75__testmultiplegenomes.RAST.CDS.2491.
- ATP + 12daihdglyc ⇌ ADP + paai17 in the cytosol. anteisoheptadecanoyl Diacylglycerol kinase (EC 2.7.1.107), encoded by Aliivibrio_sp._A31_bc75__testmultiplegenomes.RAST.CDS.2313.
- CTP + paai17 → H+ + Diphosphate + cdpdaihpdecg in the cytosol. anteisoheptadecanoyl phosphatidate cytidylyltransferase (EC 2.7.7.41), encoded by Aliivibrio_sp._A31_bc75__testmultiplegenomes.RAST.CDS.2491.
- ATP + 12ditdglyc ⇌ ADP + pai14 in the cytosol. isotetradecanoyl Diacylglycerol kinase (EC 2.7.1.107), encoded by Aliivibrio_sp._A31_bc75__testmultiplegenomes.RAST.CDS.2313.
- CTP + pai14 → H+ + Diphosphate + cdpditdecg in the cytosol. isotetradecanoyl phosphatidate cytidylyltransferase (EC 2.7.7.41), encoded by Aliivibrio_sp._A31_bc75__testmultiplegenomes.RAST.CDS.2491.
- ATP + 12dipdglyc ⇌ ADP + pai15 in the cytosol. isopentadecanoyl Diacylglycerol kinase (EC 2.7.1.107), encoded by Aliivibrio_sp._A31_bc75__testmultiplegenomes.RAST.CDS.2313.
- CTP + pai15 → H+ + Diphosphate + cdpdipdecg in the cytosol. isopentadecanoyl phosphatidate cytidylyltransferase (EC 2.7.7.41), encoded by Aliivibrio_sp._A31_bc75__testmultiplegenomes.RAST.CDS.2491.
- ATP + 12daipdglyc ⇌ ADP + paai15 in the cytosol. anteisopentadecanoyl Diacylglycerol kinase (EC 2.7.1.107), encoded by Aliivibrio_sp._A31_bc75__testmultiplegenomes.RAST.CDS.2313.
- CTP + paai15 → H+ + Diphosphate + cdpdaipdecg in the cytosol. anteisopentadecanoyl phosphatidate cytidylyltransferase (EC 2.7.7.41), encoded by Aliivibrio_sp._A31_bc75__testmultiplegenomes.RAST.CDS.2491.
- ATP + 12dixdglyc → ADP + pai16 in the cytosol. isohexadecanoyl Diacylglycerol kinase (EC 2.7.1.107), encoded by Aliivibrio_sp._A31_bc75__testmultiplegenomes.RAST.CDS.2313.
- CTP + pai16 → H+ + Diphosphate + cdpdihdecg in the cytosol. isohexadecanoyl phosphatidate cytidylyltransferase (EC 2.7.7.41), encoded by Aliivibrio_sp._A31_bc75__testmultiplegenomes.RAST.CDS.2491.
- 24 UDP-N-acetyl-D-glucosamine + palmtca1 ⇌ 24 UDP + palmtcaacgam in the cytosol. palmitoyl lipoteichoic acid synthesis n24 linked N acetylglucosamine substituted (EC 2.7.8.-), encoded by Aliivibrio_sp._A31_bc75__testmultiplegenomes.RAST.CDS.1717.
- 24 UDP-N-acetyl-D-glucosamine + myrstca1 ⇌ 24 UDP + myrstcaacgam in the cytosol. myristoyl lipoteichoic acid synthesis n24 linked N acetylglucosamine substituted (EC 2.7.8.-), encoded by Aliivibrio_sp._A31_bc75__testmultiplegenomes.RAST.CDS.1717.
- 24 UDP-N-acetyl-D-glucosamine + sttca1 ⇌ 24 UDP + sttcaacgam in the cytosol. stearoyl lipoteichoic acid synthesis n24 linked N acetylglucosamine substituted (EC 2.7.8.-), encoded by Aliivibrio_sp._A31_bc75__testmultiplegenomes.RAST.CDS.1717.
- 24 UDP-N-acetyl-D-glucosamine + i14tca1 ⇌ 24 UDP + i14tcaacgam in the cytosol. isotetradecanoyl lipoteichoic acid synthesis n24 linked N acetylglucosamine substituted (EC 2.7.8.-), encoded by Aliivibrio_sp._A31_bc75__testmultiplegenomes.RAST.CDS.1717.
- 24 UDP-N-acetyl-D-glucosamine + i15tca1 ⇌ 24 UDP + i15tcaacgam in the cytosol. isopentadecanoyl lipoteichoic acid synthesis n24 linked N acetylglucosamine substituted (EC 2.7.8.-), encoded by Aliivibrio_sp._A31_bc75__testmultiplegenomes.RAST.CDS.1717.
- 24 UDP-N-acetyl-D-glucosamine + ai15tca1 ⇌ 24 UDP + ai15tcaacgam in the cytosol. anteisopentadecanoyl lipoteichoic acid synthesis n24 linked N acetylglucosamine substituted (EC 2.7.8.-), encoded by Aliivibrio_sp._A31_bc75__testmultiplegenomes.RAST.CDS.1717.
- 24 UDP-N-acetyl-D-glucosamine + i16tca1 ⇌ 24 UDP + i16tcaacgam in the cytosol. isohexadecanoyl lipoteichoic acid synthesis n24 linked N acetylglucosamine substituted (EC 2.7.8.-), encoded by Aliivibrio_sp._A31_bc75__testmultiplegenomes.RAST.CDS.1717.
- Nicotinamide adenine dinucleotide + O-Phospho-4-hydroxy-L-threonine → CO2 + Nicotinamide adenine dinucleotide - reduced + 3a2opp in the cytosol. 4 phosphonooxythreonine NAD oxidoreductase (EC 1.1.1.262), encoded by Aliivibrio_sp._A31_bc75__testmultiplegenomes.RAST.CDS.1610.
- S-Adenosyl-L-methionine + thglu → H+ + S-Adenosyl-L-homocysteine + 5mthglu in the cytosol. Methyltransferase (EC 2.1.1.-), encoded by Aliivibrio_sp._A31_bc75__testmultiplegenomes.RAST.CDS.2743.
- H2O + Glycylproline → Glycine + L-Proline in the cytosol. methionyl aminopeptidase, encoded by Aliivibrio_sp._A31_bc75__testmultiplegenomes.RAST.CDS.2485 or Aliivibrio_sp._A31_bc75__testmultiplegenomes.RAST.CDS.267 or Aliivibrio_sp._A31_bc75__testmultiplegenomes.RAST.CDS.528 or (Aliivibrio_sp._A31_bc75__testmultiplegenomes.RAST.CDS.2639 or Aliivibrio_sp._A31_bc75__testmultiplegenomes.RAST.CDS.2305) or Aliivibrio_sp._A31_bc75__testmultiplegenomes.RAST.CDS.267 or Aliivibrio_sp._A31_bc75__testmultiplegenomes.RAST.CDS.1266.
- L-Proline + Ubiquinone-8 → H+ + 1-Pyrroline-5-carboxylate + Ubiquinol-8 in the cytosol. proline oxidase (EC 1.5.1.2), encoded by Aliivibrio_sp._A31_bc75__testmultiplegenomes.RAST.CDS.3851.
- H2O + L alaninylleucine → L-Alanine + L-Leucine in the cytosol. RXN0 6979c (EC 3.4.13.18), encoded by Aliivibrio_sp._A31_bc75__testmultiplegenomes.RAST.CDS.2485 or Aliivibrio_sp._A31_bc75__testmultiplegenomes.RAST.CDS.267 or Aliivibrio_sp._A31_bc75__testmultiplegenomes.RAST.CDS.528 or (Aliivibrio_sp._A31_bc75__testmultiplegenomes.RAST.CDS.2639 or Aliivibrio_sp._A31_bc75__testmultiplegenomes.RAST.CDS.2305) or Aliivibrio_sp._A31_bc75__testmultiplegenomes.RAST.CDS.267 or Aliivibrio_sp._A31_bc75__testmultiplegenomes.RAST.CDS.1266.
- → proteinsynth in the cytosol. Protein biosynthesis, encoded by (Aliivibrio_sp._A31_bc75__testmultiplegenomes.RAST.CDS.108 and Aliivibrio_sp._A31_bc75__testmultiplegenomes.RAST.CDS.1523 and Aliivibrio_sp._A31_bc75__testmultiplegenomes.RAST.CDS.1646 and Aliivibrio_sp._A31_bc75__testmultiplegenomes.RAST.CDS.2032 and Aliivibrio_sp._A31_bc75__testmultiplegenomes.RAST.CDS.1641 and Aliivibrio_sp._A31_bc75__testmultiplegenomes.RAST.CDS.1118 and Aliivibrio_sp._A31_bc75__testmultiplegenomes.RAST.CDS.2737 and Aliivibrio_sp._A31_bc75__testmultiplegenomes.RAST.CDS.1659 and Aliivibrio_sp._A31_bc75__testmultiplegenomes.RAST.CDS.623 and Aliivibrio_sp._A31_bc75__testmultiplegenomes.RAST.CDS.1657 and Aliivibrio_sp._A31_bc75__testmultiplegenomes.RAST.CDS.1617 and Aliivibrio_sp._A31_bc75__testmultiplegenomes.RAST.CDS.2148 and Aliivibrio_sp._A31_bc75__testmultiplegenomes.RAST.CDS.2033 and Aliivibrio_sp._A31_bc75__testmultiplegenomes.RAST.CDS.1033 and Aliivibrio_sp._A31_bc75__testmultiplegenomes.RAST.CDS.692 and Aliivibrio_sp._A31_bc75__testmultiplegenomes.RAST.CDS.2173 and Aliivibrio_sp._A31_bc75__testmultiplegenomes.RAST.CDS.1658 and Aliivibrio_sp._A31_bc75__testmultiplegenomes.RAST.CDS.1644 and Aliivibrio_sp._A31_bc75__testmultiplegenomes.RAST.CDS.1643 and Aliivibrio_sp._A31_bc75__testmultiplegenomes.RAST.CDS.2211 and Aliivibrio_sp._A31_bc75__testmultiplegenomes.RAST.CDS.1618 and Aliivibrio_sp._A31_bc75__testmultiplegenomes.RAST.CDS.1665 and Aliivibrio_sp._A31_bc75__testmultiplegenomes.RAST.CDS.2347 and Aliivibrio_sp._A31_bc75__testmultiplegenomes.RAST.CDS.1330 and Aliivibrio_sp._A31_bc75__testmultiplegenomes.RAST.CDS.1260 and Aliivibrio_sp._A31_bc75__testmultiplegenomes.RAST.CDS.1348 and Aliivibrio_sp._A31_bc75__testmultiplegenomes.RAST.CDS.1649 and Aliivibrio_sp._A31_bc75__testmultiplegenomes.RAST.CDS.2486 and Aliivibrio_sp._A31_bc75__testmultiplegenomes.RAST.CDS.1655 and Aliivibrio_sp._A31_bc75__testmultiplegenomes.RAST.CDS.644 and Aliivibrio_sp._A31_bc75__testmultiplegenomes.RAST.CDS.1642 and Aliivibrio_sp._A31_bc75__testmultiplegenomes.RAST.CDS.1652 and Aliivibrio_sp._A31_bc75__testmultiplegenomes.RAST.CDS.1638 and Aliivibrio_sp._A31_bc75__testmultiplegenomes.RAST.CDS.1865 and Aliivibrio_sp._A31_bc75__testmultiplegenomes.RAST.CDS.1864 and Aliivibrio_sp._A31_bc75__testmultiplegenomes.RAST.CDS.2303 and Aliivibrio_sp._A31_bc75__testmultiplegenomes.RAST.CDS.1637 and Aliivibrio_sp._A31_bc75__testmultiplegenomes.RAST.CDS.1648 and Aliivibrio_sp._A31_bc75__testmultiplegenomes.RAST.CDS.1647 and Aliivibrio_sp._A31_bc75__testmultiplegenomes.RAST.CDS.1399 and Aliivibrio_sp._A31_bc75__testmultiplegenomes.RAST.CDS.1656 and Aliivibrio_sp._A31_bc75__testmultiplegenomes.RAST.CDS.1661 and Aliivibrio_sp._A31_bc75__testmultiplegenomes.RAST.CDS.1653 and Aliivibrio_sp._A31_bc75__testmultiplegenomes.RAST.CDS.1424 and Aliivibrio_sp._A31_bc75__testmultiplegenomes.RAST.CDS.1524 and Aliivibrio_sp._A31_bc75__testmultiplegenomes.RAST.CDS.1634 and Aliivibrio_sp._A31_bc75__testmultiplegenomes.RAST.CDS.1654 and Aliivibrio_sp._A31_bc75__testmultiplegenomes.RAST.CDS.2145 and Aliivibrio_sp._A31_bc75__testmultiplegenomes.RAST.CDS.1660 and Aliivibrio_sp._A31_bc75__testmultiplegenomes.RAST.CDS.1765 and Aliivibrio_sp._A31_bc75__testmultiplegenomes.RAST.CDS.1875 and Aliivibrio_sp._A31_bc75__testmultiplegenomes.RAST.CDS.641 and Aliivibrio_sp._A31_bc75__testmultiplegenomes.RAST.CDS.622 and Aliivibrio_sp._A31_bc75__testmultiplegenomes.RAST.CDS.642 and (Aliivibrio_sp._A31_bc75__testmultiplegenomes.RAST.CDS.2186 or Aliivibrio_sp._A31_bc75__testmultiplegenomes.RAST.CDS.1203) and Aliivibrio_sp._A31_bc75__testmultiplegenomes.RAST.CDS.1333 and Aliivibrio_sp._A31_bc75__testmultiplegenomes.RAST.CDS.1664 and Aliivibrio_sp._A31_bc75__testmultiplegenomes.RAST.CDS.913 and (Aliivibrio_sp._A31_bc75__testmultiplegenomes.RAST.CDS.1202 or Aliivibrio_sp._A31_bc75__testmultiplegenomes.RAST.CDS.1639) and Aliivibrio_sp._A31_bc75__testmultiplegenomes.RAST.CDS.2562 and Aliivibrio_sp._A31_bc75__testmultiplegenomes.RAST.CDS.1912 and Aliivibrio_sp._A31_bc75__testmultiplegenomes.RAST.CDS.1764 and Aliivibrio_sp._A31_bc75__testmultiplegenomes.RAST.CDS.2147 and Aliivibrio_sp._A31_bc75__testmultiplegenomes.RAST.CDS.1650 and Aliivibrio_sp._A31_bc75__testmultiplegenomes.RAST.CDS.1636 and Aliivibrio_sp._A31_bc75__testmultiplegenomes.RAST.CDS.1651 and Aliivibrio_sp._A31_bc75__testmultiplegenomes.RAST.CDS.956 and Aliivibrio_sp._A31_bc75__testmultiplegenomes.RAST.CDS.1421 and Aliivibrio_sp._A31_bc75__testmultiplegenomes.RAST.CDS.1645 and Aliivibrio_sp._A31_bc75__testmultiplegenomes.RAST.CDS.2718 and Aliivibrio_sp._A31_bc75__testmultiplegenomes.RAST.CDS.2707) or Aliivibrio_sp._A31_bc75__testmultiplegenomes.RAST.CDS.2503 or Aliivibrio_sp._A31_bc75__testmultiplegenomes.RAST.CDS.1010 or Aliivibrio_sp._A31_bc75__testmultiplegenomes.RAST.CDS.2031 or Aliivibrio_sp._A31_bc75__testmultiplegenomes.RAST.CDS.2034.
- → dnarep in the cytosol. DNA replication, encoded by (Aliivibrio_sp._A31_bc75__testmultiplegenomes.RAST.CDS.2512 or Aliivibrio_sp._A31_bc75__testmultiplegenomes.RAST.CDS.3133) or (Aliivibrio_sp._A31_bc75__testmultiplegenomes.RAST.CDS.2728 and Aliivibrio_sp._A31_bc75__testmultiplegenomes.RAST.CDS.1120 and Aliivibrio_sp._A31_bc75__testmultiplegenomes.RAST.CDS.2185 and (Aliivibrio_sp._A31_bc75__testmultiplegenomes.RAST.CDS.812 or Aliivibrio_sp._A31_bc75__testmultiplegenomes.RAST.CDS.813) and Aliivibrio_sp._A31_bc75__testmultiplegenomes.RAST.CDS.16 and (Aliivibrio_sp._A31_bc75__testmultiplegenomes.RAST.CDS.2247 or Aliivibrio_sp._A31_bc75__testmultiplegenomes.RAST.CDS.4251) and Aliivibrio_sp._A31_bc75__testmultiplegenomes.RAST.CDS.1868 and Aliivibrio_sp._A31_bc75__testmultiplegenomes.RAST.CDS.1870 and Aliivibrio_sp._A31_bc75__testmultiplegenomes.RAST.CDS.1871 and Aliivibrio_sp._A31_bc75__testmultiplegenomes.RAST.CDS.653 and Aliivibrio_sp._A31_bc75__testmultiplegenomes.RAST.CDS.2501) or Aliivibrio_sp._A31_bc75__testmultiplegenomes.RAST.CDS.76 or Aliivibrio_sp._A31_bc75__testmultiplegenomes.RAST.CDS.1391 or Aliivibrio_sp._A31_bc75__testmultiplegenomes.RAST.CDS.2304 or Aliivibrio_sp._A31_bc75__testmultiplegenomes.RAST.CDS.2209.
- → rnatrans in the cytosol. RNA transcription, encoded by Aliivibrio_sp._A31_bc75__testmultiplegenomes.RAST.CDS.1635 and Aliivibrio_sp._A31_bc75__testmultiplegenomes.RAST.CDS.2394 and (Aliivibrio_sp._A31_bc75__testmultiplegenomes.RAST.CDS.2036 or Aliivibrio_sp._A31_bc75__testmultiplegenomes.RAST.CDS.2035) and (Aliivibrio_sp._A31_bc75__testmultiplegenomes.RAST.CDS.2035 or Aliivibrio_sp._A31_bc75__testmultiplegenomes.RAST.CDS.2036) and Aliivibrio_sp._A31_bc75__testmultiplegenomes.RAST.CDS.1404 and Aliivibrio_sp._A31_bc75__testmultiplegenomes.RAST.CDS.1876 and (Aliivibrio_sp._A31_bc75__testmultiplegenomes.RAST.CDS.2759 or Aliivibrio_sp._A31_bc75__testmultiplegenomes.RAST.CDS.1) and Aliivibrio_sp._A31_bc75__testmultiplegenomes.RAST.CDS.2208.
- Ammonium + Glyoxylate → H2O + imogly in the cytosol. RXN 13329c, encoded by unknown gene.
- 2 ATP + Reduced-Flavoproteins + 2 Cbi(II) ⇌ 3 H+ + 2 Inorganic triphosphate + 2 Adenosyl cobinamide + Oxidized-Flavoproteins in the cytosol. R_rxn42230 (EC 2.5.1.17), encoded by Aliivibrio_sp._A31_bc75__testmultiplegenomes.RAST.CDS.2973 or (Aliivibrio_sp._A31_bc75__testmultiplegenomes.RAST.CDS.2711 or Aliivibrio_sp._A31_bc75__testmultiplegenomes.RAST.CDS.2830).
- H2O + Inorganic triphosphate → 2 H+ + Phosphate + Diphosphate in the cytosol. Triphosphate phosphohydrolase (EC 3.6.1.1, 3.6.1.25), encoded by Aliivibrio_sp._A31_bc75__testmultiplegenomes.RAST.CDS.2223.
- AMP + Inorganic triphosphate ⇌ ADP + Diphosphate in the cytosol. adenylate kinase Inorganic triphosphate, encoded by Aliivibrio_sp._A31_bc75__testmultiplegenomes.RAST.CDS.1081.
- Nicotinamide adenine dinucleotide phosphate + Reduced riboflavin ⇌ 2 H+ + Riboflavin + Nicotinamide adenine dinucleotide phosphate - reduced in the cytosol. reduced riboflavin NADP plus oxidoreductase (EC 1.5.1.30, 1.5.1.41), encoded by Aliivibrio_sp._A31_bc75__testmultiplegenomes.RAST.CDS.1822.
- 2 H+ + Riboflavin + Nicotinamide adenine dinucleotide - reduced ⇌ Nicotinamide adenine dinucleotide + Reduced riboflavin in the cytosol. reduced riboflavin NAD plus oxidoreductase (EC 1.5.1.30, 1.5.1.41), encoded by Aliivibrio_sp._A31_bc75__testmultiplegenomes.RAST.CDS.1822.
- ATP + Bicarbonate + Holocarboxylase (biotin covalent bound to Lys residue of apoC) → H+ + ADP + Phosphate + Apocarboxylase (Lys residue) in the cytosol. biotin carboxyl carrier protein carbon dioxide ligase ADP forming (EC 6.3.4.14), encoded by Aliivibrio_sp._A31_bc75__testmultiplegenomes.RAST.CDS.2026 and Aliivibrio_sp._A31_bc75__testmultiplegenomes.RAST.CDS.2076 and Aliivibrio_sp._A31_bc75__testmultiplegenomes.RAST.CDS.2075.
- Acetyl-CoA + Apocarboxylase (Lys residue) → Malonyl CoA + Holocarboxylase (biotin covalent bound to Lys residue of apoC) in the cytosol. Acetyl CoA carbon dioxide ligase ADP forming (EC 6.4.1.2), encoded by Aliivibrio_sp._A31_bc75__testmultiplegenomes.RAST.CDS.7 and Aliivibrio_sp._A31_bc75__testmultiplegenomes.RAST.CDS.2502.